# Viral life cycle - HIV-1 - Pseudoalteromonas sp. Bsw20308
KEGG pathway pbw03250
Organism: Pseudoalteromonas sp. Bsw20308 (Prokaryotes > Bacteria > other Gammaproteobacteria > Pseudoalteromonas)
Derived from the reference map by orthology, which does not show that the pathway is active here.
Class: Genetic Information Processing > Information processing in viruses

[Genes]
  D172_004875: peptidylprolyl isomerase [K03767; EC 5.2.1.8]
  D172_018965: peptidylprolyl isomerase [K03767; EC 5.2.1.8]
